# Nitrogen metabolism - Agrobacterium vitis VAR03-1
KEGG pathway avf00910
Organism: Agrobacterium vitis VAR03-1 (Prokaryotes > Bacteria > Alphaproteobacteria > Agrobacterium)
The steps and any description are KEGG's general ones. This genome's genes are matched to them by orthology.
Only part of this genome's gene assignments is listed here.
Class: Metabolism > Energy metabolism

[Assimilatory nitrate reduction, nitrate => ammonia (module M00531, complete in this genome)]
(1) Nitrate <=> Nitrite. Nitrite + Acceptor + H2O <=> Nitrate + Reduced acceptor (R00798, EC 1.7.99.-). Catalysed by assimilatory nitrate reductase catalytic subunit: narB (RvVAR031_34430).
(2) Nitrite => Ammonia. Ammonia + 3 NAD+ + 2 H2O <=> Nitrite + 3 NADH + 3 H+ (R00787, EC 1.7.1.4). Catalysed by nitrite reductase [NAD(P)H] small subunit: nirD (RvVAR031_34440); nitrite reductase [NAD(P)H] large subunit: nirB (RvVAR031_34450). Alternatively: Ammonia + 3 NADP+ + 2 H2O <=> Nitrite + 3 NADPH + 3 H+ (R00789, EC 1.7.1.4). Catalysed by nitrite reductase [NAD(P)H] small subunit: nirD; nitrite reductase [NAD(P)H] large subunit: nirB.

[Further reactions]
- Ammonia => L-Glutamine. ATP + L-Glutamate + Ammonia <=> ADP + Orthophosphate + L-Glutamine (R00253, EC 6.3.1.2). Catalysed by glutamine synthetase: glnA_1 (RvVAR031_09590), glnA_2 (RvVAR031_13850), glnA3 (RvVAR031_20610), glnA_3 (RvVAR031_26930), RvVAR031_33370.
- L-Glutamate <=> Ammonia. L-Glutamate + NAD+ + H2O <=> 2-Oxoglutarate + Ammonia + NADH + H+ (R00243, EC 1.4.1.2). Catalysed by glutamate dehydrogenase: gdh (RvVAR031_03560).
- L-Glutamate <=> Ammonia. L-Glutamate + NADP+ + H2O <=> 2-Oxoglutarate + Ammonia + NADPH + H+ (R00248, EC 1.4.1.13). Catalysed by glutamate synthase (NADPH) large chain: gltB (RvVAR031_30330); glutamate synthase (NADPH) small chain: gltD (RvVAR031_30290).
- L-Glutamine => L-Glutamate. 2 L-Glutamate + NADP+ <=> L-Glutamine + 2-Oxoglutarate + NADPH + H+ (R00114, EC 1.4.1.13). Catalysed by glutamate synthase (NADPH) large chain: gltB; glutamate synthase (NADPH) small chain: gltD.
- CO2 => HCO3-. HCO3- + H+ <=> CO2 + H2O (R10092, EC 4.2.1.1). Catalysed by carbonic anhydrase: RvVAR031_03530, RvVAR031_17800; carbonic anhydrase: RvVAR031_19400.
- 2-Nitropropane => Nitrite. Ethylnitronate + Oxygen + Reduced FMN <=> Acetaldehyde + Nitrite + FMN + H2O (R00025, EC 1.13.12.16). Catalysed by nitronate monooxygenase: RvVAR031_07730.
- Formamide => Ammonia + Formate. Formamide + H2O <=> Formate + Ammonia (R00524, EC 3.5.1.49). Catalysed by formamidase: amiF (RvVAR031_42900).
- Nitrile => Ammonia. Nitrile + 2 H2O <=> Carboxylate + Ammonia (R00540, EC 3.5.5.1). Catalysed by nitrilase: RvVAR031_pl02290.

[Other genes on the map]
- ntrA (RvVAR031_34480): nitrate/nitrite transport system substrate-binding protein [K15576]
- nrtB (RvVAR031_34470): nitrate/nitrite transport system permease protein [K15577]
- nrtC_1 (RvVAR031_34460): nitrate ABC transporter ATP-binding protein [K15578; EC 7.3.2.4]

[Modules complete in this genome]
- Assimilatory nitrate reduction, nitrate => ammonia (M00531)
